Pathway: O-Antigen nucleotide sugar biosynthesis - Mycobacterium tuberculosis Haarlem
KEGG pathway mtul00541
Organism: Mycobacterium tuberculosis Haarlem (Prokaryotes > Bacteria > Actinomycetota > Mycobacterium)
The steps and any description are KEGG's general ones. This genome's genes are matched to them by orthology.
Class: Metabolism > Glycan biosynthesis and metabolism

## dTDP-L-Rha biosynthesis, Glc-1P => dTDP-L-Rha (module M00793, complete in this genome)
1. D-Glucose 1-phosphate => dTDP-glucose. dTTP + D-Glucose 1-phosphate <=> Diphosphate + dTDP-glucose (R02328, EC 2.7.7.24). Catalysed by glucose-1-phosphate thymidylyltransferase: TBHG_00329.
2. dTDP-glucose => dTDP-4-oxo-6-deoxy-D-glucose. dTDP-glucose <=> dTDP-4-oxo-6-deoxy-D-glucose + H2O (R06513, EC 4.2.1.46). Catalysed by dTDP-glucose 4,6-dehydratase: TBHG_03396, TBHG_03722.
3. dTDP-4-oxo-6-deoxy-D-glucose <=> dTDP-4-dehydro-beta-L-rhamnose (R06514, EC 5.1.3.13). Catalysed by dTDP-4-dehydrorhamnose 3,5-epimerase: TBHG_03397.
4. dTDP-4-dehydro-beta-L-rhamnose => dTDP-L-rhamnose. dTDP-L-rhamnose + NADP+ <=> dTDP-4-dehydro-beta-L-rhamnose + NADPH + H+ (R02777, EC 1.1.1.133). Catalysed by dTDP-4-dehydrorhamnose reductase: TBHG_03202.

## GDP-D-Rha biosynthesis, GDP-Man => GDP-D-Rha (module M01018, complete in this genome)
1. GDP-mannose => GDP-4-dehydro-6-deoxy-D-mannose. GDP-mannose <=> GDP-4-dehydro-6-deoxy-D-mannose + H2O (R00888, EC 4.2.1.47). Catalysed by GDPmannose 4,6-dehydratase: TBHG_01492.
2. GDP-4-dehydro-6-deoxy-D-mannose => GDP-6-deoxy-D-mannose. GDP-6-deoxy-D-mannose + NAD+ <=> GDP-4-dehydro-6-deoxy-D-mannose + NADH + H+ (R03397, EC 1.1.1.281). Catalysed by GDP-4-dehydro-6-deoxy-D-mannose reductase: TBHG_00112. Alternatively: GDP-6-deoxy-D-mannose + NADP+ <=> GDP-4-dehydro-6-deoxy-D-mannose + NADPH + H+ (R03399, EC 1.1.1.281). Catalysed by GDP-4-dehydro-6-deoxy-D-mannose reductase: TBHG_00112.

## Further reactions
- UDP-glucose => UDP-glucuronate. UDP-glucose + H2O + 2 NAD+ <=> UDP-glucuronate + 2 NADH + 2 H+ (R00286, EC 1.1.1.22). Catalysed by UDPglucose 6-dehydrogenase: TBHG_00318.
- dTDP-4-oxo-6-deoxy-D-glucose => dTDP-4-amino-4,6-dideoxy-D-galactose. dTDP-4-amino-4,6-dideoxy-D-galactose + 2-Oxoglutarate <=> dTDP-4-oxo-6-deoxy-D-glucose + L-Glutamate (R04438, EC 2.6.1.59). Catalysed by dTDP-4-amino-4,6-dideoxygalactose transaminase: TBHG_01483.
- GDP-4-dehydro-6-deoxy-D-mannose => GDP-L-fucose. GDP-L-fucose + NADP+ <=> GDP-4-dehydro-6-deoxy-D-mannose + NADPH + H+ (R05692, EC 1.1.1.271). Catalysed by GDP-L-fucose synthase: TBHG_01493.
- D-Glucose 1-phosphate <=> UDP-glucose. UTP + D-Glucose 1-phosphate <=> Diphosphate + UDP-glucose (R00289, EC 2.7.7.9). Catalysed by UTP--glucose-1-phosphate uridylyltransferase: TBHG_00977.
- N-Acetyl-alpha-D-glucosamine 1-phosphate => UDP-N-acetyl-alpha-D-glucosamine. UTP + N-Acetyl-alpha-D-glucosamine 1-phosphate <=> Diphosphate + UDP-N-acetyl-alpha-D-glucosamine (R00416, EC 2.7.7.23). Catalysed by bifunctional UDP-N-acetylglucosamine pyrophosphorylase / glucosamine-1-phosphate N-acetyltransferase: TBHG_01002.

## Other genes on the map
- TBHG_00500: UDP-glucose 4-epimerase GalE2 [K01784; EC 5.1.3.2]
- TBHG_03572: UDP-glucose 4-epimerase GalE1 [K01784; EC 5.1.3.2]
- TBHG_03747: UDP-galactopyranose mutase Glf [K01854; EC 5.4.99.9]
- TBHG_03191: mannose-6-phosphate isomerase ManA [K01809; EC 5.3.1.8]
- TBHG_03244: phosphomannomutase PmmB [K01840; EC 5.4.2.8]
- TBHG_03193: phosphomannomutase PmmA [K01840; EC 5.4.2.8]

## Modules complete in this genome
- dTDP-L-Rha biosynthesis, Glc-1P => dTDP-L-Rha (M00793)
- GDP-L-Fuc biosynthesis, GDP-Man => GDP-L-Fuc (M01016)
- GDP-D-Rha biosynthesis, GDP-Man => GDP-D-Rha (M01018)
